R_reduced_model_CF_WT_P4_Bio143 (LewisLabUCSD/iCHO3K): SELENOAMINO ACID METABOLISM
Organism: an organism or community that the file does not name
4 reactions and 2 genes.

- ferrocytochrome c [mitochondrion] + selenocysteine [cytosol] ⇌ l-alanine [cytosol] + ferricytochrome c [mitochondrion] + selenide [cytosol]. GapFill-R03599, no gene assigned.
- pyridoxine 5'-phosphate + selenocysteine → H+ + l-alanine + pyridoxal 5'-phosphate + selenide in the cytosol. selenocysteine lyase, encoded by Scly.
- h2o + selenocystathionine ⇌ ammonium + pyruvate + selenohomocysteine in the cytosol. GapFill-R04941, no gene assigned.
- l-serine + selenohomocysteine → h2o + selenocystathionine in the cytosol. selanocystathionine beta-synthase (EC 4.2.1.22), encoded by Cbs.